Carbohydrate Metabolism in an organism or community that the file does not name
Subsystem of 1338 (emmaatlls/git_repository_emma), a genome-scale metabolic model of an organism or community that the file does not name. It holds 5 reactions and 4 genes.
The model file names no subsystems; reactions are grouped by the subsystem or pathway that their identifiers have in BiGG, VMH, KEGG or MetaCyc, so a group may be only a fragment of its pathway.

1. Acetolactate decarboxylase (ACLDC), EC 4.1.1.5
   (S)-2-Acetolactate + H+ -> R Acetoin + CO2  (cytosol)
   Genes: JHFHOD_01485

2. Gluconokinase (GNK_1)
   ATP + D-Gluconate -> 6-Phospho-D-gluconate + ADP + H+  (cytosol)
   Genes: JHFHOD_02897

3. Aldose 1-epimerase (GalMr), EC 5.1.3.3
   Alpha D-glucose <-> D-Glucose  (cytosol)
   Genes: JHFHOD_03185

4. Myo-inositol 3-phosphatase (MI3PP_1)
   H2O + 1D-myo-Inositol 3-phosphate -> Myo-Inositol + Phosphate  (cytosol)

5. Salicylate NADH oxygen oxidoreductase 1-hydroxylating (SALCOD)
   2 H+ + NADH + O2 + Salicylate -> Catechol + CO2 + H2O + NAD+  (cytosol)
   Genes: JHFHOD_02414

Genes: JHFHOD_01485, JHFHOD_02897, JHFHOD_03185, JHFHOD_02414